Pathway: Biosynthesis of secondary metabolites - Methylomonas rapida (part 2 of 2)
KEGG pathway mrp01110
Organism: Methylomonas rapida (Prokaryotes > Bacteria > other Gammaproteobacteria > Methylomonas)
Derived from the reference map by orthology, which does not show that the pathway is active here.
Only part of this genome's gene assignments is listed here.

Further reactions
- D-Fructose 6-phosphate <=> D-Mannose 6-phosphate. D-Mannose 6-phosphate <=> D-Fructose 6-phosphate (R00772, EC 5.3.1.8). Catalysed by mannose-1-phosphate guanylyltransferase / mannose-6-phosphate isomerase: NM686_004490.
- D-Mannose 6-phosphate <=> D-Mannose 1-phosphate (R01818, EC 5.4.2.8). Catalysed by phosphomannomutase: NM686_018945.
- D-Mannose 1-phosphate <=> GDP-mannose. GTP + D-Mannose 1-phosphate <=> Diphosphate + GDP-mannose (R00885, EC 2.7.7.13). Catalysed by mannose-1-phosphate guanylyltransferase / mannose-6-phosphate isomerase: NM686_004490.
- Indoleglycerol phosphate <=> Indole. Indoleglycerol phosphate <=> Indole + D-Glyceraldehyde 3-phosphate (R02340, EC 4.2.1.20). Catalysed by tryptophan synthase alpha chain: trpA; tryptophan synthase beta chain: trpB.
- L-Methionine <=> S-Adenosyl-L-methionine. Orthophosphate + Diphosphate + S-Adenosyl-L-methionine <=> ATP + L-Methionine + H2O (R00177, EC 2.5.1.6). Catalysed by S-adenosylmethionine synthetase: metK (NM686_019150).
- Chorismate <=> Prephenate (R01715, EC 5.4.99.5). Catalysed by chorismate mutase / prephenate dehydratase: pheA (NM686_009920).
- Prephenate <=> Phenylpyruvate. Prephenate <=> Phenylpyruvate + H2O + CO2 (R01373, EC 4.2.1.51). Catalysed by chorismate mutase / prephenate dehydratase: pheA.
- Phenylpyruvate <=> L-Phenylalanine. L-Phenylalanine + 2-Oxoglutarate <=> Phenylpyruvate + L-Glutamate (R00694, EC 2.6.1.1, 2.6.1.9). Catalysed by aspartate aminotransferase: NM686_010380; histidinol-phosphate aminotransferase: hisC.
- Siroheme <=> 12,18-Didecarboxysiroheme. Siroheme <=> 12,18-Didecarboxysiroheme + 2 CO2 (R12000, EC 4.1.1.111). Catalysed by siroheme decarboxylase: NM686_018765, NM686_018770, NM686_018780.
- L-Arogenate <=> L-Phenylalanine. L-Arogenate <=> L-Phenylalanine + H2O + CO2 (R00691, EC 4.2.1.51). Catalysed by chorismate mutase / prephenate dehydratase: pheA.
- 4,4'-Diapophytoene <=> 4,4'-Diaponeurosporene. 4,4'-Diapophytoene + 3 FAD <=> 4,4'-Diaponeurosporene + 3 FADH2 (R07653, EC 1.3.8.2). Catalysed by 4,4'-diapophytoene desaturase: crtI (NM686_003125).
- L-Glutamate + L-Cysteine => gamma-L-Glutamyl-L-cysteine. ATP + L-Glutamate + L-Cysteine <=> ADP + Orthophosphate + gamma-L-Glutamyl-L-cysteine (R00894, EC 6.3.2.2). Catalysed by glutamate---cysteine ligase: gshA (NM686_004280).
- trans,trans-Farnesyl diphosphate <=> all-trans-Octaprenyl diphosphate. trans,trans-Farnesyl diphosphate + 5 Isopentenyl diphosphate <=> all-trans-Octaprenyl diphosphate + 5 Diphosphate (R09248, EC 2.5.1.90). Catalysed by octaprenyl-diphosphate synthase: ispB (NM686_017440).
- Acyl-carrier protein + Malonyl-CoA <=> Malonyl-[acyl-carrier protein]. Malonyl-CoA + Acyl-carrier protein <=> CoA + Malonyl-[acyl-carrier protein] (R01626, EC 2.3.1.39). Catalysed by [acyl-carrier-protein] S-malonyltransferase: fabD (NM686_015940).
- Acetyl-CoA <=> Malonyl-CoA. ATP + Acetyl-CoA + HCO3- <=> ADP + Orthophosphate + Malonyl-CoA (R00742, EC 6.4.1.2). Catalysed by acetyl-CoA carboxylase, biotin carboxylase subunit: accC (NM686_016975); acetyl-CoA carboxylase carboxyl transferase subunit alpha: accA (NM686_003665); acetyl-CoA carboxylase biotin carboxyl carrier protein: accB (NM686_016980).
- Acetate <=> Acetyl-CoA. ATP + Acetate + CoA <=> AMP + Diphosphate + Acetyl-CoA (R00235, EC 6.2.1.1). Catalysed by acetyl-CoA synthetase: acs (NM686_010085).
- Malonyl-CoA <=> Dodecanoyl-[acyl-carrier protein]. Malonyl-CoA + Acetyl-CoA <=> Dodecanoyl-[acyl-carrier protein] (R11671). Catalysed by 3-oxoacyl-[acyl-carrier protein] reductase: fabG (NM686_007805), fabG (NM686_015935); [acyl-carrier-protein] S-malonyltransferase: fabD.
- L-Aspartate <=> Oxaloacetate. L-Aspartate + 2-Oxoglutarate <=> Oxaloacetate + L-Glutamate (R00355, EC 2.6.1.1). Catalysed by aspartate aminotransferase: NM686_010380.
- Phosphoenolpyruvate + Glycerone <=> Pyruvate + Glycerone phosphate (R01012, EC 2.7.1.121). Catalysed by phosphoenolpyruvate---glycerone phosphotransferase subunit DhaK: dhaK (NM686_015710).
- Pyruvate <=> Phosphoenolpyruvate. ATP + Pyruvate + H2O <=> AMP + Phosphoenolpyruvate + Orthophosphate (R00199, EC 2.7.9.2). Catalysed by pyruvate, water dikinase: ppsA (NM686_004740).
- Pyruvate <=> Phosphoenolpyruvate. ATP + Pyruvate <=> ADP + Phosphoenolpyruvate (R00200, EC 2.7.1.40). Catalysed by pyruvate kinase: pyk (NM686_017020).
- Pyruvate <=> Acetyl-CoA. Pyruvate + CoA + NAD+ <=> Acetyl-CoA + CO2 + NADH + H+ (R00209, EC 1.2.1.104). Catalysed by pyruvate dehydrogenase E1 component: aceE (NM686_021460); dihydrolipoyl dehydrogenase: lpdA; pyruvate dehydrogenase E2 component (dihydrolipoyllysine-residue acetyltransferase): aceF (NM686_021465).
- Pyruvate <=> Acetyl-CoA. 2 Reduced ferredoxin + Acetyl-CoA + CO2 + 2 H+ <=> 2 Oxidized ferredoxin + Pyruvate + CoA (R01196, EC 1.2.7.1). Catalysed by pyruvate-ferredoxin/flavodoxin oxidoreductase: nifJ (NM686_009975).
- L-Tyrosine <=> 3-(4-Hydroxyphenyl)pyruvate. L-Tyrosine + 2-Oxoglutarate <=> 3-(4-Hydroxyphenyl)pyruvate + L-Glutamate (R00734, EC 2.6.1.1, 2.6.1.9). Catalysed by aspartate aminotransferase: NM686_010380; histidinol-phosphate aminotransferase: hisC.
- Dimethylallyl diphosphate <=> tRNA containing 6-isopentenyladenosine. Dimethylallyl diphosphate + tRNA adenine <=> Diphosphate + tRNA containing 6-isopentenyladenosine (R01122, EC 2.5.1.75). Catalysed by tRNA dimethylallyltransferase: miaA (NM686_010410).
- Dimethylallyl diphosphate <=> 1-Hydroxy-2-methyl-2-butenyl 4-diphosphate. Dimethylallyl diphosphate + 2 Oxidized ferredoxin + H2O <=> 1-Hydroxy-2-methyl-2-butenyl 4-diphosphate + 2 Reduced ferredoxin + 2 H+ (R08210, EC 1.17.7.4). Catalysed by 4-hydroxy-3-methylbut-2-en-1-yl diphosphate reductase: ispH.
- Menaquinone <=> Menaquinol. Menaquinone + H+ + NADH <=> Menaquinol + NAD+ (R02964, EC 1.6.5.2). Catalysed by NAD(P)H dehydrogenase (quinone): wrbA (NM686_000235).
- Phylloquinol <=> Phylloquinone. Phylloquinone + NADH + H+ <=> Phylloquinol + NAD+ (R03816, EC 1.6.5.2). Catalysed by NAD(P)H dehydrogenase (quinone): wrbA.
- 2-Oxoglutarate <=> Succinyl-CoA. 2-Oxoglutarate + CoA + NAD+ <=> Succinyl-CoA + CO2 + NADH + H+ (R08549, EC 1.2.1.105). Catalysed by 2-oxoglutarate dehydrogenase E1 component: NM686_012555; dihydrolipoyl dehydrogenase: lpdA; 2-oxoglutarate dehydrogenase E2 component (dihydrolipoamide succinyltransferase): odhB (NM686_012560).
- L-Glutamate <=> L-Glutamyl 5-phosphate. ATP + L-Glutamate <=> ADP + L-Glutamyl 5-phosphate (R00239, EC 2.7.2.11). Catalysed by glutamate 5-kinase: proB (NM686_017420).
- L-Glutamate <=> N-Acetyl-L-glutamate. Acetyl-CoA + L-Glutamate <=> CoA + N-Acetyl-L-glutamate (R00259, EC 2.3.1.1). Catalysed by glutamate N-acetyltransferase / amino-acid N-acetyltransferase: argJ (NM686_021215); amino-acid N-acetyltransferase: argA (NM686_004555).
- N-Acetyl-L-glutamate <=> N-Acetyl-L-glutamate 5-phosphate. ATP + N-Acetyl-L-glutamate <=> ADP + N-Acetyl-L-glutamate 5-phosphate (R02649, EC 2.7.2.8). Catalysed by acetylglutamate kinase: argB (NM686_017260).
- Uroporphyrinogen I <=> Coproporphyrinogen I. Uroporphyrinogen I <=> Coproporphyrinogen I + 4 CO2 (R04972, EC 4.1.1.37). Catalysed by uroporphyrinogen decarboxylase: hemE.
- Heme <=> Heme O. Heme + H2O + trans,trans-Farnesyl diphosphate <=> Heme O + Diphosphate (R07411, EC 2.5.1.141). Catalysed by heme o synthase: cyoE (NM686_020345).
- 3-Phospho-D-glycerate <=> 3-Phospho-D-glyceroyl phosphate. ATP + 3-Phospho-D-glycerate <=> ADP + 3-Phospho-D-glyceroyl phosphate (R01512, EC 2.7.2.3). Catalysed by phosphoglycerate kinase: NM686_005335.
- 3-Phospho-D-glycerate <=> 3-Phosphonooxypyruvate. 3-Phospho-D-glycerate + NAD+ <=> 3-Phosphonooxypyruvate + NADH + H+ (R01513, EC 1.1.1.95). Catalysed by D-3-phosphoglycerate dehydrogenase / 2-oxoglutarate reductase: serA (NM686_007420).
- L-Serine <=> Pyruvate. L-Serine <=> Pyruvate + Ammonia (R00220, EC 4.3.1.17, 4.3.1.19). Catalysed by L-serine dehydratase: NM686_000230; threonine dehydratase: ilvA (NM686_013790).
- O-Phospho-L-serine <=> 3-Phosphonooxypyruvate. O-Phospho-L-serine + 2-Oxoglutarate <=> 3-Phosphonooxypyruvate + L-Glutamate (R04173, EC 2.6.1.52). Catalysed by phosphoserine aminotransferase: serC (NM686_009915).
- L-Homocysteine <=> L-Methionine. 5-Methyltetrahydrofolate + L-Homocysteine <=> Tetrahydrofolate + L-Methionine (R00946, EC 2.1.1.13). Catalysed by 5-methyltetrahydrofolate--homocysteine methyltransferase: metH (NM686_000370).
- 2-(2'-Methylthio)ethylmalic acid <=> 3-(2'-Methylthio)ethylmalic acid (R08620, EC 4.2.1.170). Catalysed by 3-isopropylmalate/(R)-2-methylmalate dehydratase large subunit: leuC.
- 2-Oxo-5-methylthiopentanoic acid <=> Homomethionine. 2-Oxo-5-methylthiopentanoic acid + L-Amino acid <=> Homomethionine + 2-Oxo acid (R08622, EC 2.6.1.-). Catalysed by branched-chain amino acid aminotransferase: ilvE, NM686_009090.
- L-Homocysteine <=> L-Methionine. 5-Methyltetrahydropteroyltri-L-glutamate + L-Homocysteine <=> Tetrahydropteroyltri-L-glutamate + L-Methionine (R04405, EC 2.1.1.14). Catalysed by 5-methyltetrahydropteroyltriglutamate--homocysteine methyltransferase: metE (NM686_005430).
- 2-Phospho-D-glycerate <=> Phosphoenolpyruvate. 2-Phospho-D-glycerate <=> Phosphoenolpyruvate + H2O (R00658, EC 4.2.1.11). Catalysed by enolase 1/2/3: eno (NM686_003635).
- 2-Phospho-D-glycerate <=> 3-Phospho-D-glycerate (R01518, EC 5.4.2.12). Catalysed by 2,3-bisphosphoglycerate-independent phosphoglycerate mutase: gpmI (NM686_008720).
- Ammonia <=> L-Glutamine. L-Glutamine + H2O <=> L-Glutamate + Ammonia (R00256, EC 6.3.5.5). Catalysed by carbamoyl-phosphate synthase large subunit: carB; carbamoyl-phosphate synthase small subunit: carA.
- L-Proline <=> (S)-1-Pyrroline-5-carboxylate. L-Proline + NAD+ <=> (S)-1-Pyrroline-5-carboxylate + NADH + H+ (R01248, EC 1.5.1.2). Catalysed by pyrroline-5-carboxylate reductase: proC (NM686_017275).
- L-Proline <=> (S)-1-Pyrroline-5-carboxylate. L-Proline + NADP+ <=> (S)-1-Pyrroline-5-carboxylate + NADPH + H+ (R01251, EC 1.5.1.2). Catalysed by pyrroline-5-carboxylate reductase: proC.
- L-Proline <=> (S)-1-Pyrroline-5-carboxylate. L-Proline + Quinone <=> (S)-1-Pyrroline-5-carboxylate + Hydroquinone (R01253, EC 1.5.5.2). Catalysed by RHH-type transcriptional regulator, proline utilization regulon repressor / proline dehydrogenase / delta 1-pyrroline-5-carboxylate dehydrogenase: putA (NM686_005110).
- CDP-diacylglycerol <=> Phosphatidylserine. CDP-diacylglycerol + L-Serine <=> CMP + Phosphatidylserine (R01800, EC 2.7.8.8). Catalysed by CDP-diacylglycerol---serine O-phosphatidyltransferase: pssA (NM686_003890).
- Phosphatidylserine <=> Phosphatidylethanolamine. Phosphatidylserine <=> Phosphatidylethanolamine + CO2 (R02055, EC 4.1.1.65). Catalysed by phosphatidylserine decarboxylase: asd (NM686_002765).
- ADP <=> ATP. ATP + NDP <=> ADP + Nucleoside triphosphate (R00331, EC 2.7.4.6). Catalysed by nucleoside-diphosphate kinase: ndk (NM686_002750).
- N-Acetyl-L-glutamate 5-semialdehyde <=> N-Acetyl-L-glutamate 5-phosphate. N-Acetyl-L-glutamate 5-semialdehyde + Orthophosphate + NADP+ <=> N-Acetyl-L-glutamate 5-phosphate + NADPH + H+ (R03443, EC 1.2.1.38). Catalysed by N-acetyl-gamma-glutamyl-phosphate reductase: argC (NM686_018040).
- S-Adenosylmethioninamine + Putrescine <=> Spermidine. S-Adenosylmethioninamine + Putrescine <=> 5'-Methylthioadenosine + Spermidine (R01920, EC 2.5.1.16). Catalysed by spermidine synthase: speE (NM686_000300), NM686_011415.
- sn-Glycerol 3-phosphate <=> Glycerone phosphate. sn-Glycerol 3-phosphate + NAD+ <=> Glycerone phosphate + NADH + H+ (R00842, EC 1.1.1.94). Catalysed by glycerol-3-phosphate dehydrogenase (NAD(P)+): gpsA (NM686_001580).
- sn-Glycerol 3-phosphate <=> Glycerone phosphate. sn-Glycerol 3-phosphate + NADP+ <=> Glycerone phosphate + NADPH + H+ (R00844, EC 1.1.1.94). Catalysed by glycerol-3-phosphate dehydrogenase (NAD(P)+): gpsA.
- sn-Glycerol 3-phosphate <=> 1-Acyl-sn-glycerol 3-phosphate. Acyl phosphate + sn-Glycerol 3-phosphate <=> 1-Acyl-sn-glycerol 3-phosphate + Orthophosphate (R12241, EC 2.3.1.275). Catalysed by acyl phosphate:glycerol-3-phosphate acyltransferase: plsY (NM686_019185).
- D-Ribulose 5-phosphate <=> D-Xylulose 5-phosphate (R01529, EC 5.1.3.1). Catalysed by ribulose-phosphate 3-epimerase: rpe (NM686_016400).
- 2-Polyprenyl-6-methoxyphenol <=> 2-Polyprenyl-6-methoxy-1,4-benzoquinone. 2-Polyprenyl-6-methoxyphenol + Oxygen <=> 2-Polyprenyl-6-methoxy-1,4-benzoquinone + H2O (R08773, EC 1.14.13.-). Catalysed by 2-octaprenyl-6-methoxyphenol hydroxylase: ubiH.
- 2-Polyprenyl-6-methoxy-1,4-benzoquinone <=> 2-Polyprenyl-3-methyl-6-methoxy-1,4-benzoquinone. 2-Polyprenyl-6-methoxy-1,4-benzoquinone + S-Adenosyl-L-methionine <=> 2-Polyprenyl-3-methyl-6-methoxy-1,4-benzoquinone + S-Adenosyl-L-homocysteine (R08774). Catalysed by demethylmenaquinone methyltransferase / 2-methoxy-6-polyprenyl-1,4-benzoquinol methylase: ubiE.
- 2-Polyprenyl-3-methyl-6-methoxy-1,4-benzoquinone <=> 2-Polyprenyl-3-methyl-5-hydroxy-6-methoxy-1,4-benzoquinone. 2-Polyprenyl-3-methyl-6-methoxy-1,4-benzoquinone + Reduced acceptor + Oxygen <=> 2-Polyprenyl-3-methyl-5-hydroxy-6-methoxy-1,4-benzoquinone + Acceptor + H2O (R08775, EC 1.14.13.-). Catalysed by 3-demethoxyubiquinol 3-hydroxylase: NM686_008895.
- D-Fructose 1,6-bisphosphate <=> Glycerone phosphate + D-Glyceraldehyde 3-phosphate (R01068, EC 4.1.2.13). Catalysed by fructose-bisphosphate aldolase, class II: fbaA (NM686_001860), fba (NM686_003680).
- D-Glyceraldehyde 3-phosphate <=> Glycerone phosphate (R01015, EC 5.3.1.1). Catalysed by triosephosphate isomerase (TIM): tpiA (NM686_004995).
- D-Glyceraldehyde 3-phosphate <=> 3-Phospho-D-glyceroyl phosphate. D-Glyceraldehyde 3-phosphate + Orthophosphate + NAD+ <=> 3-Phospho-D-glyceroyl phosphate + NADH + H+ (R01061, EC 1.2.1.12). Catalysed by glyceraldehyde 3-phosphate dehydrogenase (phosphorylating): gap (NM686_017025).
- D-Glyceraldehyde 3-phosphate + D-Fructose 6-phosphate <=> D-Erythrose 4-phosphate + D-Xylulose 5-phosphate. D-Fructose 6-phosphate + D-Glyceraldehyde 3-phosphate <=> D-Erythrose 4-phosphate + D-Xylulose 5-phosphate (R01067, EC 2.2.1.1). Catalysed by transketolase: tkt (NM686_001845), tkt (NM686_019230).
- D-Glyceraldehyde 3-phosphate + Sedoheptulose 7-phosphate <=> D-Xylulose 5-phosphate + D-Ribose 5-phosphate. Sedoheptulose 7-phosphate + D-Glyceraldehyde 3-phosphate <=> D-Ribose 5-phosphate + D-Xylulose 5-phosphate (R01641, EC 2.2.1.1). Catalysed by transketolase: tkt.
- D-Ribose 5-phosphate <=> 5-Phospho-alpha-D-ribose 1-diphosphate. ATP + D-Ribose 5-phosphate <=> AMP + 5-Phospho-alpha-D-ribose 1-diphosphate (R01049, EC 2.7.6.1). Catalysed by ribose-phosphate pyrophosphokinase: NM686_018520.
- D-Ribose 5-phosphate <=> D-Ribulose 5-phosphate (R01056, EC 5.3.1.6). Catalysed by ribose 5-phosphate isomerase A: rpiA (NM686_007690), rpiA (NM686_013795).
- 2-Oxoadipate <=> Glutaryl-CoA. 2-Oxoadipate + CoA + NAD+ <=> Glutaryl-CoA + CO2 + NADH + H+ (R01933, EC 1.2.1.-). Catalysed by dihydrolipoyl dehydrogenase: lpdA; 2-oxoglutarate dehydrogenase E2 component (dihydrolipoamide succinyltransferase): odhB.
- Indole <=> L-Tryptophan. L-Serine + Indole <=> L-Tryptophan + H2O (R00674, EC 4.2.1.20). Catalysed by tryptophan synthase alpha chain: trpA; tryptophan synthase beta chain: trpB.
- S-Adenosyl-L-methionine <=> S-Adenosylmethioninamine. S-Adenosyl-L-methionine + H+ <=> S-Adenosylmethioninamine + CO2 (R00178, EC 4.1.1.50). Catalysed by S-adenosylmethionine decarboxylase: speD (NM686_021425).
- L-Arginine <=> Agmatine. L-Arginine <=> Agmatine + CO2 (R00566, EC 4.1.1.19). Catalysed by arginine decarboxylase: speA (NM686_000295).
- Isocitrate <=> 2-Oxoglutarate. Isocitrate + NAD+ <=> 2-Oxoglutarate + CO2 + NADH + H+ (R00709, EC 1.1.1.41). Catalysed by isocitrate dehydrogenase (NAD+): NM686_012100.
- Isocitrate <=> Oxalosuccinate. Isocitrate + NADP+ <=> Oxalosuccinate + NADPH + H+ (R01899, EC 1.1.1.42). Catalysed by isocitrate dehydrogenase: NM686_000865.
- Oxalosuccinate <=> 2-Oxoglutarate. Oxalosuccinate <=> 2-Oxoglutarate + CO2 (R00268, EC 1.1.1.42). Catalysed by isocitrate dehydrogenase: NM686_000865.
- (S)-Malate <=> Fumarate. (S)-Malate <=> Fumarate + H2O (R01082, EC 4.2.1.2). Catalysed by fumarate hydratase, class I: NM686_021685.
- D-Glucose 1-phosphate <=> alpha-D-Glucose 6-phosphate (R00959, EC 5.4.2.2). Catalysed by phosphoglucomutase: NM686_001390.
- alpha-D-Glucose 6-phosphate <=> beta-D-Glucose 6-phosphate (R02739, EC 5.3.1.9). Catalysed by glucose-6-phosphate isomerase: pgi (NM686_021290).
- beta-D-Glucose 6-phosphate <=> D-Glucono-1,5-lactone 6-phosphate. beta-D-Glucose 6-phosphate + NADP+ <=> D-Glucono-1,5-lactone 6-phosphate + NADPH + H+ (R02736, EC 1.1.1.363, 1.1.1.49). Catalysed by glucose-6-phosphate 1-dehydrogenase: zwf (NM686_016335), zwf (NM686_018980).
- D-Glucono-1,5-lactone 6-phosphate <=> 6-Phospho-D-gluconate. D-Glucono-1,5-lactone 6-phosphate + H2O <=> 6-Phospho-D-gluconate (R02035, EC 3.1.1.31). Catalysed by 6-phosphogluconolactonase: pgl (NM686_016340).
- 6-Phospho-D-gluconate <=> D-Ribulose 5-phosphate. 6-Phospho-D-gluconate + NADP+ <=> D-Ribulose 5-phosphate + CO2 + NADPH + H+ (R01528, EC 1.1.1.44). Catalysed by 6-phosphogluconate dehydrogenase: gnd (NM686_016370).
- 6-Phospho-D-gluconate <=> D-Ribulose 5-phosphate. 6-Phospho-D-gluconate + NAD+ <=> D-Ribulose 5-phosphate + CO2 + NADH + H+ (R10221, EC 1.1.1.343). Catalysed by 6-phosphogluconate dehydrogenase: gnd.
- beta-D-Glucose 6-phosphate <=> D-Glucono-1,5-lactone 6-phosphate. beta-D-Glucose 6-phosphate + NAD+ <=> D-Glucono-1,5-lactone 6-phosphate + NADH + H+ (R10907, EC 1.1.1.363). Catalysed by glucose-6-phosphate 1-dehydrogenase: zwf.
- alpha-D-Glucose 6-phosphate <=> beta-D-Fructose 6-phosphate (R02740, EC 5.3.1.9). Catalysed by glucose-6-phosphate isomerase: pgi.
- alpha-D-Glucose 6-phosphate <=> D-Fructose 6-phosphate (R13199, EC 5.3.1.9). Catalysed by glucose-6-phosphate isomerase: pgi.
- D-Glucose 1-phosphate <=> D-Glucose 6-phosphate (R08639, EC 5.4.2.2). Catalysed by phosphoglucomutase: NM686_001390.
- D-Glucose 6-phosphate <=> D-Glucose. ATP + D-Glucose <=> ADP + D-Glucose 6-phosphate (R00299, EC 2.7.1.2). Catalysed by glucokinase: glk (NM686_021320).
- D-Glucose 6-phosphate <=> D-Fructose 6-phosphate (R00771, EC 5.3.1.9). Catalysed by glucose-6-phosphate isomerase: pgi.
- 1D-myo-Inositol 3-phosphate <=> myo-Inositol. 1D-myo-Inositol 3-phosphate + H2O <=> myo-Inositol + Orthophosphate (R01187, EC 3.1.3.25). Catalysed by myo-inositol-1(or 4)-monophosphatase: NM686_003310, NM686_016420.
- Starch <=> D-Glucose 1-phosphate. Starch + Orthophosphate <=> Amylose + D-Glucose 1-phosphate (R02111, EC 2.4.1.1). Catalysed by glycogen phosphorylase: NM686_018070; 4-alpha-glucanotransferase: malQ (NM686_007650).
- L-Homoserine <=> O-Succinyl-L-homoserine. Succinyl-CoA + L-Homoserine <=> CoA + O-Succinyl-L-homoserine (R01777, EC 2.3.1.46). Catalysed by homoserine O-succinyltransferase/O-acetyltransferase: NM686_003470.
- Succinate <=> Succinyl-CoA. ATP + Succinate + CoA <=> ADP + Orthophosphate + Succinyl-CoA (R00405, EC 6.2.1.5). Catalysed by succinyl-CoA synthetase alpha subunit: sucD (NM686_018690); succinyl-CoA synthetase beta subunit: sucC (NM686_018685).
- Succinate <=> Fumarate. Quinone + Succinate <=> Hydroquinone + Fumarate (R02164, EC 1.3.5.1). Catalysed by succinate dehydrogenase flavoprotein subunit: sdhA (NM686_012170); succinate dehydrogenase iron-sulfur subunit: NM686_012165; succinate dehydrogenase cytochrome b subunit: sdhC (NM686_012180).
- L-Threonine <=> 2-Oxobutanoate. L-Threonine <=> 2-Oxobutanoate + Ammonia (R00996, EC 4.3.1.19). Catalysed by threonine dehydratase: ilvA.
- Fe-coproporphyrin III <=> Coproporphyrin III. Fe-coproporphyrin III + 2 H+ <=> Coproporphyrin III + Fe2+ (R11329, EC 4.99.1.9). Catalysed by protoporphyrin/coproporphyrin ferrochelatase: hemH.
- Aminofructose 6-phosphate <=> Iminoerythrose 4-phosphate. Aminofructose 6-phosphate + D-Ribose 5-phosphate <=> Iminoerythrose 4-phosphate + Sedoheptulose 7-phosphate (R06590, EC 2.2.1.1). Catalysed by transketolase: tkt.
- 4,4'-Diaponeurosporene <=> 4,4'-Diaponeurosporenic acid. 4,4'-Diaponeurosporene + 3 Reduced acceptor + 3 Oxygen <=> 4,4'-Diaponeurosporenic acid + 3 Acceptor + 4 H2O (R07654). Catalysed by diapolycopene oxygenase: crtI (NM686_003115).
- 4,4'-Diaponeurosporene <=> 4,4'-Diapolycopene. 4,4'-Diaponeurosporene + FAD <=> 4,4'-Diapolycopene + FADH2 (R09746, EC 1.3.8.2). Catalysed by 4,4'-diapophytoene desaturase: crtI.
- 4,4'-Diapolycopene <=> 4,4'-Diapolycopenedial. 4,4'-Diapolycopene + 4 Reduced acceptor + 4 Oxygen <=> 4,4'-Diapolycopenedial + 4 Acceptor + 6 H2O (R09671, EC 1.14.99.44). Catalysed by diapolycopene oxygenase: crtI.
- 4,4'-Diapolycopenedial <=> 4,4'-Diapolycopene-4,4'-dioate. 4,4'-Diapolycopenedial + 2 H2O + 2 Acceptor <=> 4,4'-Diapolycopene-4,4'-dioate + 2 Reduced acceptor (R11914, EC 1.2.99.10). Catalysed by 4,4'-diapolycopenoate synthase: NM686_003120.
- AMP <=> ADP. ATP + AMP <=> 2 ADP (R00127, EC 2.7.4.3). Catalysed by adenylate kinase: adk (NM686_018830).
- IMP <=> 1-(5'-Phosphoribosyl)-5-formamido-4-imidazolecarboxamide. IMP + H2O <=> 1-(5'-Phosphoribosyl)-5-formamido-4-imidazolecarboxamide (R01127, EC 3.5.4.10). Catalysed by phosphoribosylaminoimidazolecarboxamide formyltransferase / IMP cyclohydrolase: purH (NM686_015635).
- IMP <=> Xanthosine 5'-phosphate. IMP + NAD+ + H2O <=> Xanthosine 5'-phosphate + NADH + H+ (R01130, EC 1.1.1.205). Catalysed by IMP dehydrogenase: guaB (NM686_001150).
- Xanthosine 5'-phosphate <=> Xanthosine. Xanthosine 5'-phosphate + H2O <=> Xanthosine + Orthophosphate (R02719, EC 3.1.3.5). Catalysed by 5'-nucleotidase: NM686_016215; 5'/3'-nucleotidase: surE (NM686_019630).
- Sulfate <=> Adenylyl sulfate. ATP + Sulfate <=> Diphosphate + Adenylyl sulfate (R00529, EC 2.7.7.4). Catalysed by sulfate adenylyltransferase subunit 2: cysD (NM686_001125), cysD (NM686_013870).
- L-Asparagine <=> L-Aspartate. ATP + L-Aspartate + L-Glutamine + H2O <=> AMP + Diphosphate + L-Asparagine + L-Glutamate (R00578, EC 6.3.5.4). Catalysed by asparagine synthase (glutamine-hydrolysing): NM686_004470.
- Ethanol <=> Acetaldehyde. Ethanol + NADP+ <=> Acetaldehyde + NADPH + H+ (R00746, EC 1.1.1.2). Catalysed by alcohol dehydrogenase (NADP+): NM686_007615.
- Ethanol <=> Acetaldehyde. Ethanol + NAD+ <=> Acetaldehyde + NADH + H+ (R00754, EC 1.1.1.1). Catalysed by alcohol dehydrogenase, propanol-preferring: NM686_012235.
- 5-Phosphoribosylamine <=> 5-Phospho-alpha-D-ribose 1-diphosphate. 5-Phosphoribosylamine + Diphosphate + L-Glutamate <=> L-Glutamine + 5-Phospho-alpha-D-ribose 1-diphosphate + H2O (R01072, EC 2.4.2.14). Catalysed by amidophosphoribosyltransferase: purF (NM686_008025).
- L-Leucine <=> 4-Methyl-2-oxopentanoate. L-Leucine + 2-Oxoglutarate <=> 4-Methyl-2-oxopentanoate + L-Glutamate (R01090, EC 2.6.1.42). Catalysed by branched-chain amino acid aminotransferase: ilvE, NM686_009090.
- Butanoyl-CoA <=> Crotonoyl-CoA. Butanoyl-CoA + NAD+ <=> Crotonoyl-CoA + NADH + H+ (R01171, EC 1.3.1.44). Catalysed by enoyl-[acyl-carrier protein] reductase / trans-2-enoyl-CoA reductase (NAD+): NM686_018115.
- beta-D-Glucose <=> beta-D-Glucose 6-phosphate. ATP + beta-D-Glucose <=> ADP + beta-D-Glucose 6-phosphate (R01600, EC 2.7.1.2). Catalysed by glucokinase: glk.
- beta-D-Glucose <=> beta-D-Glucose 6-phosphate. Polyphosphate + beta-D-Glucose <=> Polyphosphate + beta-D-Glucose 6-phosphate (R02187, EC 2.7.1.63). Catalysed by polyphosphate glucokinase: NM686_009105.
- alpha-D-Glucose <=> alpha-D-Glucose 6-phosphate. ATP + alpha-D-Glucose <=> ADP + alpha-D-Glucose 6-phosphate (R01786, EC 2.7.1.2). Catalysed by glucokinase: glk.
- alpha-D-Glucose <=> alpha-D-Glucose 6-phosphate. Polyphosphate + alpha-D-Glucose <=> Polyphosphate + alpha-D-Glucose 6-phosphate (R02189, EC 2.7.1.63). Catalysed by polyphosphate glucokinase: NM686_009105.
- N-Acetylornithine <=> N-Acetyl-L-glutamate 5-semialdehyde. N-Acetylornithine + 2-Oxoglutarate <=> N-Acetyl-L-glutamate 5-semialdehyde + L-Glutamate (R02283, EC 2.6.1.11). Catalysed by acetylornithine/N-succinyldiaminopimelate aminotransferase: NM686_007720.
- 5-Phosphoribosylamine <=> 5'-Phosphoribosylglycinamide. ATP + 5-Phosphoribosylamine + Glycine <=> ADP + Orthophosphate + 5'-Phosphoribosylglycinamide (R04144, EC 6.3.4.13). Catalysed by phosphoribosylamine---glycine ligase: purD (NM686_013715).
- 5'-Phosphoribosyl-N-formylglycinamide <=> 2-(Formamido)-N1-(5'-phosphoribosyl)acetamidine. ATP + 5'-Phosphoribosyl-N-formylglycinamide + L-Glutamine + H2O <=> ADP + Orthophosphate + 2-(Formamido)-N1-(5'-phosphoribosyl)acetamidine + L-Glutamate (R04463, EC 6.3.5.3). Catalysed by phosphoribosylformylglycinamidine synthase: purL (NM686_011160).
- 2-(Formamido)-N1-(5'-phosphoribosyl)acetamidine <=> Aminoimidazole ribotide. ATP + 2-(Formamido)-N1-(5'-phosphoribosyl)acetamidine <=> ADP + Orthophosphate + Aminoimidazole ribotide (R04208, EC 6.3.3.1). Catalysed by phosphoribosylformylglycinamidine cyclo-ligase: purM (NM686_003450).
- Aminoimidazole ribotide <=> 5-Carboxyamino-1-(5-phospho-D-ribosyl)imidazole. ATP + Aminoimidazole ribotide + HCO3- <=> ADP + Orthophosphate + 5-Carboxyamino-1-(5-phospho-D-ribosyl)imidazole (R07404, EC 6.3.4.18). Catalysed by 5-(carboxyamino)imidazole ribonucleotide synthase: NM686_011775.
- 5-Carboxyamino-1-(5-phospho-D-ribosyl)imidazole <=> 1-(5-Phospho-D-ribosyl)-5-amino-4-imidazolecarboxylate (R07405, EC 5.4.99.18). Catalysed by 5-(carboxyamino)imidazole ribonucleotide mutase: purE (NM686_011770).
- 1-(5'-Phosphoribosyl)-5-amino-4-(N-succinocarboxamide)-imidazole <=> 1-(5'-Phosphoribosyl)-5-amino-4-imidazolecarboxamide. 1-(5'-Phosphoribosyl)-5-amino-4-(N-succinocarboxamide)-imidazole <=> Fumarate + 1-(5'-Phosphoribosyl)-5-amino-4-imidazolecarboxamide (R04559, EC 4.3.2.2). Catalysed by adenylosuccinate lyase: purB (NM686_009485).
- 1-(5'-Phosphoribosyl)-5-amino-4-imidazolecarboxamide <=> 1-(5'-Phosphoribosyl)-5-formamido-4-imidazolecarboxamide. 10-Formyltetrahydrofolate + 1-(5'-Phosphoribosyl)-5-amino-4-imidazolecarboxamide <=> Tetrahydrofolate + 1-(5'-Phosphoribosyl)-5-formamido-4-imidazolecarboxamide (R04560, EC 2.1.2.3). Catalysed by phosphoribosylaminoimidazolecarboxamide formyltransferase / IMP cyclohydrolase: purH.
- 5'-Phosphoribosylglycinamide <=> 5'-Phosphoribosyl-N-formylglycinamide. Formate + ATP + 5'-Phosphoribosylglycinamide <=> ADP + Orthophosphate + 5'-Phosphoribosyl-N-formylglycinamide (R06974, EC 6.3.1.21). Catalysed by phosphoribosylglycinamide formyltransferase 2: purT (NM686_015980).
- 2-Octaprenyl-6-methoxy-1,4-benzoquinone <=> 2-Octaprenyl-3-methyl-6-methoxy-1,4-benzoquinone. 2-Octaprenyl-6-methoxy-1,4-benzoquinone + S-Adenosyl-L-methionine <=> 2-Octaprenyl-3-methyl-6-methoxy-1,4-benzoquinone + S-Adenosyl-L-homocysteine (R04990). Catalysed by demethylmenaquinone methyltransferase / 2-methoxy-6-polyprenyl-1,4-benzoquinol methylase: ubiE.
- 2-Octaprenyl-3-methyl-5-hydroxy-6-methoxy-1,4-benzoquinone <=> Ubiquinone-8. 2-Octaprenyl-3-methyl-5-hydroxy-6-methoxy-1,4-benzoquinone + S-Adenosyl-L-methionine <=> Ubiquinone-8 + S-Adenosyl-L-homocysteine (R05614, EC 2.1.1.64). Catalysed by 2-polyprenyl-6-hydroxyphenyl methylase / 3-demethylubiquinone-9 3-methyltransferase: ubiG.
- Diplopterol <=> Squalene. Squalene + H2O <=> Diplopterol (R07323, EC 4.2.1.129). Catalysed by squalene-hopene/tetraprenyl-beta-curcumene cyclase: shc (NM686_004035).
- Ethanol <=> Acetaldehyde. Ethanol + 2 Ferricytochrome cL <=> Acetaldehyde + 2 Ferrocytochrome cL + 2 H+ (R09127, EC 1.1.2.7). Catalysed by methanol dehydrogenase (cytochrome c) subunit 1: NM686_017370; methanol dehydrogenase (cytochrome c) subunit 2: NM686_017355.
- UDP-glucose <=> D-Glucose 1-phosphate. UTP + D-Glucose 1-phosphate <=> Diphosphate + UDP-glucose (R00289, EC 2.7.7.9). Catalysed by UTP--glucose-1-phosphate uridylyltransferase: galU (NM686_008115).
- Enzyme N6-(dihydrolipoyl)lysine + NAD+ <=> Enzyme N6-(lipoyl)lysine + NADH + H+ (R07618, EC 1.8.1.4). Catalysed by dihydrolipoyl dehydrogenase: lpdA.

Other genes on the map
- ppdK (NM686_008985): pyruvate, phosphate dikinase [K01006; EC 2.7.9.1]
- plsX (NM686_015950): phosphate acyltransferase [K03621; EC 2.3.1.274]
- NM686_006630: carbon-nitrogen hydrolase [K12251; EC 3.5.1.53]

Modules complete in this genome
- Valine/isoleucine biosynthesis, pyruvate => valine / 2-oxobutanoate => isoleucine (M00019)
- Cysteine biosynthesis, serine => cysteine (M00021)
- Shikimate pathway, phosphoenolpyruvate + erythrose-4P => chorismate (M00022)
- Tryptophan biosynthesis, chorismate => tryptophan (M00023)
- Histidine biosynthesis, PRPP => histidine (M00026)
- Pantothenate biosynthesis, valine/L-aspartate => pantothenate (M00119)
- Leucine biosynthesis, 2-oxoisovalerate => 2-oxoisocaproate (M00432)
- dTDP-L-Rha biosynthesis, Glc-1P => dTDP-L-Rha (M00793)
